Path2Models BMID000000142104: Valine, leucine and isoleucine degradation
Organism: Nonlabens dokdonensis (strain DSM 17205 / KCTC 12402 / DSW-6)
21 reactions and 22 genes.
The model assigns no subsystems; reactions are grouped by the KEGG pathway of their KEGG reaction, so a group may be only a fragment of its pathway. Arrows are two-way because the pipeline did not curate directions.

reaction | equation | compartment | EC | gene rule | PMID
MNXR3946_i: succinyl-CoA:acetoacetate CoA-transferase | acetoacetate + succinyl-CoA(5-) <-> acetoacetyl-CoA(4-) + succinate(2-) | intracellular | 2.8.3.5 | DDD_1362 or DDD_1364 | -
MNXR341_i: Acetyl-CoA:acetyl-CoA C-acetyltransferase | CoA + acetoacetyl-CoA(4-) <-> 2 acetyl-CoA(4-) | intracellular | 2.3.1.16, 2.3.1.9 | DDD_2603 | -
MNXR2984_i: (S)-3-hydroxy-3-methylglutaryl-CoA acetoacetate-lyase (acetyl-CoA-forming) | acetoacetate + acetyl-CoA(4-) <-> (3S)-3-hydroxy-3-methylglutaryl-CoA(5-) | intracellular | 4.1.3.4 | DDD_2164 | -
MNXR31881_i: (S)-3-Hydroxy-3-methylglutaryl-CoA hydro-lyase (trans-3-methylglutaconyl-CoA-forming) | H2O + 3-methylglutaconyl-CoA <-> (3S)-3-hydroxy-3-methylglutaryl-CoA(5-) | intracellular | 4.2.1.18 | DDD_2193 | -
MNXR60444_i: R07600 | H(+) + [Dihydrolipoyllysine-residue (2-methylpropanoyl)transferase] S-(2-methylpropanoyl)dihydrolipoyllysine + Thiamine diphosphate <-> 2-Methyl-1-hydroxypropyl-TPP + Enzyme N6-(lipoyl)lysine | intracellular | 1.2.4.4 | DDD_2200 or DDD_3159 | -
MNXR60443_i: R07599 | 2 H(+) + 3-methyl-2-oxobutanoate + Thiamine diphosphate <-> CO(2) + 2-Methyl-1-hydroxypropyl-TPP | intracellular | 1.2.4.4 | DDD_2200 or DDD_3159 | -
MNXR60447_i: R07603 | 2 H(+) + (S)-3-methyl-2-oxovalerate + Thiamine diphosphate <-> CO(2) + 2-Methyl-1-hydroxybutyl-TPP | intracellular | 1.2.4.4 | DDD_2200 or DDD_3159 or DDD_2157 or DDD_3568 | -
MNXR60448_i: R07604 | H(+) + [Dihydrolipoyllysine-residue (2-methylpropanoyl)transferase] S-(2-methylbutanoyl)dihydrolipoyllysine + Thiamine diphosphate <-> 2-Methyl-1-hydroxybutyl-TPP + Enzyme N6-(lipoyl)lysine | intracellular | 1.2.4.4 | DDD_2200 or DDD_3159 or DDD_2157 or DDD_3568 | -
MNXR60456_i: enzyme N6-(dihydrolipoyl)lysine:NAD+ oxidoreductase | H(+) + NADH(2-) + Enzyme N6-(lipoyl)lysine <-> dihydrolipoylprotein + NAD(+) | intracellular | 1.8.1.4 | DDD_2157 or DDD_3568 or DDD_0453 or DDD_1715 or DDD_1716 or DDD_2200 or DDD_3159 or DDD_1031 or DDD_2015 or DDD_2016 | -
MNXR59455_i: (S)-2-methylbutanoyl-CoA:enzyme N6-(dihydrolipoyl)lysine S-(2-methylbutanoyl)transferase | dihydrolipoylprotein + 2-methylbutanoyl-CoA <-> CoA + [Dihydrolipoyllysine-residue (2-methylpropanoyl)transferase] S-(2-methylbutanoyl)dihydrolipoyllysine | intracellular | 2.3.1.168 | DDD_2157 or DDD_2200 or DDD_3159 or DDD_3568 | -
MNXR15507_i: (3R)-beta-leucine:NAD+ oxidoreductase(deaminating) | H2O + (3R)-beta-leucine zwitterion + NAD(+) <-> H(+) + NADH(2-) + NH4(+) + 3-oxo-4-methylpentanoate | intracellular | 1.4.1.9 | DDD_0408 | -
MNXR5732_i: L-leucine:NAD+ oxidoreductase (deaminating) | H(+) + NADH(2-) + NH4(+) + 4-methyl-2-oxopentanoate <-> L-leucine zwitterion + H2O + NAD(+) | intracellular | 1.4.1.9 | DDD_0408 or DDD_2842 or DDD_3342 | -
MNXR31792_i: L-Leucine:2-oxoglutarate aminotransferase | 4-methyl-2-oxopentanoate + L-glutamate <-> L-leucine zwitterion + 2-oxoglutarate | intracellular | 2.6.1.42, 2.6.1.6, 2.6.1.67 | DDD_2842 or DDD_3342 or DDD_0408 | -
MNXR32586_i: L-Valine:2-oxoglutarate aminotransferase | 3-methyl-2-oxobutanoate + L-glutamate <-> L-valine zwitterion + 2-oxoglutarate | intracellular | 2.6.1.42, 2.6.1.6 | DDD_2842 or DDD_3342 or DDD_0408 | -
MNXR31743_i: L-Isoleucine:2-oxoglutarate aminotransferase | 2-oxoglutarate + L-isoleucine zwitterion <-> (S)-3-methyl-2-oxovalerate + L-glutamate | intracellular | 2.6.1.42, 2.6.1.67 | DDD_2842 or DDD_3342 or DDD_0408 | -
MNXR5949_i: L-Isoleucine:oxygen oxidoreductase (deaminating) | H2O + L-isoleucine zwitterion + dioxygen <-> NH4(+) + hydrogen peroxide + (S)-3-methyl-2-oxovalerate | intracellular | 1.4.3.2 | DDD_2842 or DDD_3342 | -
MNXR14818_i: L-Valine:NAD+ oxidoreductase(deaminating) | H(+) + NADH(2-) + NH4(+) + 3-methyl-2-oxobutanoate <-> L-valine zwitterion + H2O + NAD(+) | intracellular | 1.4.1.23, 1.4.1.9 | DDD_0408 or DDD_2842 or DDD_3342 | -
MNXR60446_i: R07602 | H(+) + [Dihydrolipoyllysine-residue (2-methylpropanoyl)transferase] S-(3-methylbutanoyl)dihydrolipoyllysine + Thiamine diphosphate <-> 3-Methyl-1-hydroxybutyl-TPP + Enzyme N6-(lipoyl)lysine | intracellular | 1.2.4.4 | DDD_2200 or DDD_3159 | -
MNXR60445_i: R07601 | 2 H(+) + 4-methyl-2-oxopentanoate + Thiamine diphosphate <-> CO(2) + 3-Methyl-1-hydroxybutyl-TPP | intracellular | 1.2.4.4 | DDD_2200 or DDD_3159 | -
MNXR3604_i: (R)-Methylmalonyl-CoA CoA-carbonylmutase | succinyl-CoA(5-) <-> (R)-methylmalonyl-CoA(5-) | intracellular | 5.4.99.2 | DDD_2639 or DDD_3355 or DDD_3360 | -
MNXR3601_i: Methylmalonyl-CoA epimerase | (R)-methylmalonyl-CoA(5-) <-> (S)-methylmalonyl-CoA(5-) | intracellular | 5.1.99.1 | DDD_1479 | -

Genes: DDD_2157, DDD_3568, DDD_0453, DDD_1715, DDD_1716, DDD_2200, DDD_3159, DDD_1031, DDD_2015, DDD_2016, DDD_2603, DDD_2164, DDD_1362, DDD_1364, DDD_0408, DDD_2193, DDD_2842, DDD_3342, DDD_2639, DDD_3355, DDD_3360, DDD_1479